Glycine and Serine Metabolism in an organism or community that the file does not name
Subsystem of RU47_model (JuanJ092/RU47-modelos), a genome-scale metabolic model of an organism or community that the file does not name. It holds 13 reactions and 26 genes.
The model file names no subsystems; reactions are grouped by the subsystem or pathway that their identifiers have in BiGG, VMH, KEGG or MetaCyc, so a group may be only a fragment of its pathway.

1. 4-hydroxy-L-threonine aldolase (4HTHRA)
   4-Hydroxy-L-threonine ⇌ Glycolaldehyde + Glycine  (cytosol)
   Genes: WP_090457330.1

2. Glycine hydroxymethyltransferase, reversible (GHMT2r), EC 2.1.2.1
   L-Serine + 5,6,7,8-Tetrahydrofolate ⇌ Glycine + H2O + 5,10-Methylenetetrahydrofolate  (cytosol)
   Genes: WP_057712999.1 or WP_057713225.1
   Rhea 15481, 15482; KEGG R00945; MetaNetX MNXR100142

3. (S)-alpha-hydroxyglutarate dehydrogenase (AHGDx), EC 1.1.1.272, 1.1.1.399
   (S)-2-Hydroxyglutarate + NAD+ ⇌ 2-Oxoglutarate + H+ + NADH  (cytosol)
   MetaNetX MNXR95630

4. D-serine dehydrogenase (DSERDHr)
   NADP+ + D-Serine ⇌ 2-Aminomalonate semialdehyde + H+ + NADPH  (cytosol)
   Genes: WP_090456462.1
   Rhea 30107, 30108; MetaNetX MNXR97797

5. L-serine dehydrogenase (LSERDHr), EC 1.1.1.276
   NADP+ + L-Serine ⇌ 2-Aminomalonate semialdehyde + H+ + NADPH  (cytosol)
   Genes: WP_056725413.1 or WP_090455183.1 or WP_090456462.1
   Rhea 21596, 21597; KEGG R06126; MetaNetX MNXR101242

6. Phosphoglycerate dehydrogenase (PGCD), EC 1.1.1.95
   3-Phospho-D-glycerate + NAD+ → 3-Phosphohydroxypyruvate + H+ + NADH  (cytosol)
   Genes: WP_007976393.1 or WP_090453693.1 or WP_090454983.1 or WP_090455413.1
   Rhea 12641, 12642; KEGG R01513; MetaNetX MNXR102527

7. Phosphoserine transaminase (PSERT), EC 2.6.1.52
   3-Phosphohydroxypyruvate + L-Glutamate → 2-Oxoglutarate + O-Phospho-L-serine  (cytosol)
   Genes: WP_057713770.1
   Rhea 14329, 14330; KEGG R04173; MetaNetX MNXR103225

8. Phosphoserine phosphatase (L-serine) (PSP_L), EC 3.1.3.3
   H2O + O-Phospho-L-serine → Phosphate + L-Serine  (cytosol)
   Genes: WP_057395688.1 or WP_057712448.1 or WP_057712869.1
   Rhea 21208, 21209; KEGG R00582; MetaNetX MNXR103260

9. L-serine deaminase (SERD_L), EC 4.3.1.15, 4.3.1.17, 4.3.1.19
   L-Serine → Ammonium + Pyruvate  (cytosol)
   Genes: WP_090451855.1 or WP_090453140.1 or WP_090455115.1 or WP_090456460.1 or WP_090457440.1
   Rhea 19169, 19170; KEGG R00220, R00223; MetaNetX MNXR104339

10. Sarcosine oxidase (SARCOX), EC 1.5.3.1
   H2O + O2 + Sarcosine → Formaldehyde + Glycine + Hydrogen peroxide  (cytosol)
   Genes: WP_007947735.1 and WP_007980417.1 and WP_043302458.1 and WP_090451827.1
   Rhea 13313, 13314; KEGG R00610; MetaNetX MNXR104272

11. D-serine deaminase (SERD_D), EC 4.3.1.18
   D-Serine → Ammonium + Pyruvate  (cytosol)
   Genes: WP_090454880.1
   Rhea 13977, 13978; KEGG R00221; MetaNetX MNXR104338

12. S-2-hydroxyglutarate oxidase (SHGO)
   (S)-2-Hydroxyglutarate + O2 → 2-Oxoglutarate + Hydrogen peroxide  (cytosol)
   Genes: WP_090456457.1

13. L-threonine dehydrogenase (THRD), EC 1.1.1.103
   NAD+ + L-Threonine → L-2-Amino-3-oxobutanoate + H+ + NADH  (cytosol)
   Genes: WP_057713081.1
   Rhea 13161, 13162; KEGG R01465; MetaNetX MNXR103402

Genes: WP_090457330.1, WP_090456462.1, WP_057712999.1, WP_057713225.1, WP_056725413.1, WP_090455183.1, WP_007976393.1, WP_090453693.1, WP_090454983.1, WP_090455413.1, WP_057713770.1, WP_057395688.1, WP_057712448.1, WP_057712869.1, WP_007947735.1, WP_007980417.1, WP_043302458.1, WP_090451827.1, WP_090454880.1, WP_090451855.1, WP_090453140.1, WP_090455115.1, WP_090456460.1, WP_090457440.1, WP_090456457.1, WP_057713081.1